Transport, ER to ER membrane in Yarrowia lipolytica
Subsystem of Genome-scale model of Yarrowia lipolytica W29 (yhong075-sketch/iyali26_gem), a genome-scale metabolic model of Yarrowia lipolytica. It holds 6 reactions.

- lignoceric acid [endosomal membrane] <=> lignoceric acid [endoplasmic reticulum]. lignoceric acid transport, ER membrane-ER, no gene assigned.
- cerotic acid [endosomal membrane] <=> cerotic acid [endoplasmic reticulum]. cerotic acid transport, ER membrane-ER, no gene assigned.
- ergosterol [endoplasmic reticulum] <=> ergosterol [endosomal membrane]. ergosterol transport, ER-ER membrane, no gene assigned.
- phosphate [endoplasmic reticulum] => phosphate [endosomal membrane]. phosphate transport, ER-ER membrane, no gene assigned.
- phosphatidylethanolamine [endosomal membrane] <=> phosphatidylethanolamine [endoplasmic reticulum]. phosphatidylethanolamine transport, ER membrane-ER, no gene assigned.
- diglyceride [endoplasmic reticulum] <=> diglyceride [endosomal membrane]. diglyceride transport, ER-ER membrane, no gene assigned.